A KEGG organism pathway
Organism: Blastomyces gilchristii (Eukaryotes > Fungi > Ascomycetes > Eurotiomycetes) (part 2 of 9)
Derived from the reference map by orthology, which does not show that the pathway is active here.

[Reaction sequence 8 (genes listed for only part of it)]
Step 5: 2-(Formamido)-N1-(5'-phosphoribosyl)acetamidine <=> Aminoimidazole ribotide. ATP + 2-(Formamido)-N1-(5'-phosphoribosyl)acetamidine <=> ADP + Orthophosphate + Aminoimidazole ribotide (R04208, EC 6.3.3.1). Catalysed by phosphoribosylamine--glycine ligase / phosphoribosylformylglycinamidine cyclo-ligase: BDBG_07763.
Step 6: Aminoimidazole ribotide <=> 5-Carboxyamino-1-(5-phospho-D-ribosyl)imidazole. Reaction R07404. No gene is listed for this step.
Step 7: 5-Carboxyamino-1-(5-phospho-D-ribosyl)imidazole <=> 1-(5-Phospho-D-ribosyl)-5-amino-4-imidazolecarboxylate. Reaction R07405. No gene is listed for this step.
* Alternative to steps 6-7: Aminoimidazole ribotide <=> 1-(5-Phospho-D-ribosyl)-5-amino-4-imidazolecarboxylate. 1-(5-Phospho-D-ribosyl)-5-amino-4-imidazolecarboxylate <=> Aminoimidazole ribotide + CO2 (R04209, EC 4.1.1.21). Catalysed by phosphoribosylaminoimidazole carboxylase: BDBG_05577.
Step 8: 1-(5-Phospho-D-ribosyl)-5-amino-4-imidazolecarboxylate <=> 1-(5'-Phosphoribosyl)-5-amino-4-(N-succinocarboxamide)-imidazole. ATP + 1-(5-Phospho-D-ribosyl)-5-amino-4-imidazolecarboxylate + L-Aspartate <=> ADP + Orthophosphate + 1-(5'-Phosphoribosyl)-5-amino-4-(N-succinocarboxamide)-imidazole (R04591, EC 6.3.2.6). Catalysed by phosphoribosylaminoimidazole-succinocarboxamide synthase: BDBG_06653.
Step 9: 1-(5'-Phosphoribosyl)-5-amino-4-(N-succinocarboxamide)-imidazole <=> 1-(5'-Phosphoribosyl)-5-amino-4-imidazolecarboxamide. 1-(5'-Phosphoribosyl)-5-amino-4-(N-succinocarboxamide)-imidazole <=> Fumarate + 1-(5'-Phosphoribosyl)-5-amino-4-imidazolecarboxamide (R04559, EC 4.3.2.2). Catalysed by adenylosuccinate lyase: BDBG_03633.
Step 10: 1-(5'-Phosphoribosyl)-5-amino-4-imidazolecarboxamide <=> 1-(5'-Phosphoribosyl)-5-formamido-4-imidazolecarboxamide. 10-Formyltetrahydrofolate + 1-(5'-Phosphoribosyl)-5-amino-4-imidazolecarboxamide <=> Tetrahydrofolate + 1-(5'-Phosphoribosyl)-5-formamido-4-imidazolecarboxamide (R04560, EC 2.1.2.3). Catalysed by phosphoribosylaminoimidazolecarboxamide formyltransferase / IMP cyclohydrolase: BDBG_01838.
Step 11: 1-(5'-Phosphoribosyl)-5-formamido-4-imidazolecarboxamide <=> IMP. IMP + H2O <=> 1-(5'-Phosphoribosyl)-5-formamido-4-imidazolecarboxamide (R01127, EC 3.5.4.10). Catalysed by phosphoribosylaminoimidazolecarboxamide formyltransferase / IMP cyclohydrolase: BDBG_01838.

[Reaction sequence 9]
Step 1: alpha-D-Glucose <=> alpha-D-Glucose 6-phosphate. ATP + alpha-D-Glucose <=> ADP + alpha-D-Glucose 6-phosphate (R01786, EC 2.7.1.1). Catalysed by hexokinase: BDBG_05425, BDBG_06922, BDBG_07036.
Step 2: alpha-D-Glucose 6-phosphate <=> D-Fructose 6-phosphate. Reaction R13199 (BDBG_06977), as in step 9 of reaction sequence 5.
Step 3: D-Fructose 6-phosphate <=> D-Fructose 1,6-bisphosphate. ATP + D-Fructose 6-phosphate <=> ADP + D-Fructose 1,6-bisphosphate (R00756, EC 2.7.1.11). Catalysed by 6-phosphofructokinase 1: BDBG_08711.
Step 4: D-Fructose 1,6-bisphosphate <=> Glycerone phosphate + D-Glyceraldehyde 3-phosphate (R01068, EC 4.1.2.13). Catalysed by fructose-bisphosphate aldolase, class II: BDBG_03408, BDBG_06263.
Step 5: Glycerone phosphate <=> D-Glyceraldehyde 3-phosphate. D-Glyceraldehyde 3-phosphate <=> Glycerone phosphate (R01015, EC 5.3.1.1). Catalysed by triosephosphate isomerase (TIM): BDBG_07281, BDBG_08297.
Step 6: D-Glyceraldehyde 3-phosphate <=> 3-Phospho-D-glyceroyl phosphate. D-Glyceraldehyde 3-phosphate + Orthophosphate + NAD+ <=> 3-Phospho-D-glyceroyl phosphate + NADH + H+ (R01061, EC 1.2.1.12). Catalysed by glyceraldehyde 3-phosphate dehydrogenase (phosphorylating): BDBG_07959.
Step 7: 3-Phospho-D-glyceroyl phosphate <=> 3-Phospho-D-glycerate. ATP + 3-Phospho-D-glycerate <=> ADP + 3-Phospho-D-glyceroyl phosphate (R01512, EC 2.7.2.3). Catalysed by phosphoglycerate kinase: BDBG_05984.
Step 8: 3-Phospho-D-glycerate <=> 2-Phospho-D-glycerate. 2-Phospho-D-glycerate <=> 3-Phospho-D-glycerate (R01518, EC 5.4.2.12). Catalysed by 2,3-bisphosphoglycerate-independent phosphoglycerate mutase: BDBG_00474.
Step 9: 2-Phospho-D-glycerate <=> Phosphoenolpyruvate. 2-Phospho-D-glycerate <=> Phosphoenolpyruvate + H2O (R00658, EC 4.2.1.11). Catalysed by enolase 1/2/3: BDBG_01800.
Step 10: Phosphoenolpyruvate <=> Pyruvate. ATP + Pyruvate <=> ADP + Phosphoenolpyruvate (R00200, EC 2.7.1.40). Catalysed by pyruvate kinase: BDBG_09376.

[Reaction sequence 10]
Step 1: L-Leucine <=> 4-Methyl-2-oxopentanoate. L-Leucine + 2-Oxoglutarate <=> 4-Methyl-2-oxopentanoate + L-Glutamate (R01090, EC 2.6.1.42). Catalysed by branched-chain amino acid aminotransferase: BDBG_03972, BDBG_04778.
Step 2: 4-Methyl-2-oxopentanoate + Enzyme N6-(lipoyl)lysine => [Dihydrolipoyllysine-residue (2-methylpropanoyl)transferase] S-(3-methylbutanoyl)dihydrolipoyllysine. 4-Methyl-2-oxopentanoate + Thiamin diphosphate <=> 3-Methyl-1-hydroxybutyl-ThPP + CO2 (R07601, EC 1.2.4.4). Catalysed by 2-oxoisovalerate dehydrogenase E1 component subunit alpha: BDBG_02073; 2-oxoisovalerate dehydrogenase E1 component subunit beta: BDBG_03949. Then: 3-Methyl-1-hydroxybutyl-ThPP + Enzyme N6-(lipoyl)lysine <=> [Dihydrolipoyllysine-residue (2-methylpropanoyl)transferase] S-(3-methylbutanoyl)dihydrolipoyllysine + Thiamin diphosphate (R07602, EC 1.2.4.4). Catalysed by 2-oxoisovalerate dehydrogenase E1 component subunit alpha: BDBG_02073; 2-oxoisovalerate dehydrogenase E1 component subunit beta: BDBG_03949.
Step 3: [Dihydrolipoyllysine-residue (2-methylpropanoyl)transferase] S-(3-methylbutanoyl)dihydrolipoyllysine <=> 3-Methylbutanoyl-CoA + Enzyme N6-(dihydrolipoyl)lysine. 3-Methylbutanoyl-CoA + Enzyme N6-(dihydrolipoyl)lysine <=> CoA + [Dihydrolipoyllysine-residue (2-methylpropanoyl)transferase] S-(3-methylbutanoyl)dihydrolipoyllysine (R04097, EC 2.3.1.168). Catalysed by 2-oxoisovalerate dehydrogenase E2 component (dihydrolipoyl transacylase): BDBG_05874.
Step 4: Enzyme N6-(dihydrolipoyl)lysine <=> Enzyme N6-(lipoyl)lysine. Reaction R07618 (BDBG_05112), as in step 6 of reaction sequence 4.
Step 5: From the product of step 3: 3-Methylbutanoyl-CoA <=> 3-Methylcrotonyl-CoA. 3-Methylbutanoyl-CoA + FAD <=> 3-Methylcrotonyl-CoA + FADH2 (R04095, EC 1.3.8.4, 1.3.8.7). Catalysed by acyl-CoA dehydrogenase: BDBG_03656, BDBG_08811; isovaleryl-CoA dehydrogenase: BDBG_01195.
Step 6: 3-Methylcrotonyl-CoA <=> 3-Methylglutaconyl-CoA. ATP + 3-Methylcrotonyl-CoA + HCO3- <=> ADP + Orthophosphate + 3-Methylglutaconyl-CoA (R04138, EC 6.4.1.4). Catalysed by 3-methylcrotonyl-CoA carboxylase alpha subunit: BDBG_01193; 3-methylcrotonyl-CoA carboxylase beta subunit: BDBG_01196.
Step 7: 3-Methylglutaconyl-CoA <=> (S)-3-Hydroxy-3-methylglutaryl-CoA. (S)-3-Hydroxy-3-methylglutaryl-CoA <=> 3-Methylglutaconyl-CoA + H2O (R02085, EC 4.2.1.18). Catalysed by methylglutaconyl-CoA hydratase: BDBG_06288.
Step 8: (S)-3-Hydroxy-3-methylglutaryl-CoA <=> Acetoacetate. (S)-3-Hydroxy-3-methylglutaryl-CoA <=> Acetyl-CoA + Acetoacetate (R01360, EC 4.1.3.4). Catalysed by hydroxymethylglutaryl-CoA lyase: BDBG_05573.

[Reaction sequence 11 (genes listed for only part of it)]
Step 1: L-Aspartate <=> 4-Phospho-L-aspartate. ATP + L-Aspartate <=> ADP + 4-Phospho-L-aspartate (R00480, EC 2.7.2.4). Catalysed by aspartate kinase: BDBG_07665.
Step 2: 4-Phospho-L-aspartate <=> L-Aspartate 4-semialdehyde. L-Aspartate 4-semialdehyde + Orthophosphate + NADP+ <=> 4-Phospho-L-aspartate + NADPH + H+ (R02291, EC 1.2.1.11). Catalysed by aspartate-semialdehyde dehydrogenase: BDBG_16922.
Step 3: L-Aspartate 4-semialdehyde <=> L-Homoserine. L-Homoserine + NAD+ <=> L-Aspartate 4-semialdehyde + NADH + H+ (R01773, EC 1.1.1.3). Catalysed by homoserine dehydrogenase: BDBG_06271. Alternatively: L-Homoserine + NADP+ <=> L-Aspartate 4-semialdehyde + NADPH + H+ (R01775, EC 1.1.1.3). Catalysed by homoserine dehydrogenase: BDBG_06271.
Step 4: L-Homoserine <=> O-Succinyl-L-homoserine. Succinyl-CoA + L-Homoserine <=> CoA + O-Succinyl-L-homoserine (R01777, EC 2.3.1.46). Catalysed by homoserine O-acetyltransferase/O-succinyltransferase: BDBG_03953.
Step 5: O-Succinyl-L-homoserine <=> L-Cystathionine. O-Succinyl-L-homoserine + L-Cysteine <=> L-Cystathionine + Succinate (R03260, EC 2.5.1.48). Catalysed by cystathionine gamma-synthase: BDBG_05073.
Step 6: From the product of step 3: L-Homoserine <=> O-Phospho-L-homoserine. ATP + L-Homoserine <=> ADP + O-Phospho-L-homoserine (R01771, EC 2.7.1.39). Catalysed by homoserine kinase: BDBG_04854.
Step 7: O-Phospho-L-homoserine <=> L-Cystathionine. Reaction R13363. No gene is listed for this step.
Step 8: L-Cystathionine <=> L-Homocysteine. L-Cystathionine + H2O <=> L-Homocysteine + Ammonia + Pyruvate (R01286, EC 4.4.1.13). Catalysed by cysteine-S-conjugate beta-lyase: BDBG_07147.
Step 9: L-Homocysteine <=> L-Methionine. 5-Methyltetrahydropteroyltri-L-glutamate + L-Homocysteine <=> Tetrahydropteroyltri-L-glutamate + L-Methionine (R04405, EC 2.1.1.14). Catalysed by 5-methyltetrahydropteroyltriglutamate--homocysteine methyltransferase: BDBG_02605.

[Reaction sequence 12]
Step 1: ADP <=> dADP. dADP + Thioredoxin disulfide + H2O <=> Thioredoxin + ADP (R02017, EC 1.17.4.1). Catalysed by ribonucleoside-diphosphate reductase subunit M1: BDBG_04864; ribonucleoside-diphosphate reductase subunit M2: BDBG_08217.
Step 2: dADP <=> dATP. ATP + dADP <=> ADP + dATP (R01137, EC 2.7.4.6). Catalysed by nucleoside-diphosphate kinase: BDBG_01361.
Step 3: New starting compound: GDP <=> dGDP. dGDP + Thioredoxin disulfide + H2O <=> GDP + Thioredoxin (R02019, EC 1.17.4.1). Catalysed by ribonucleoside-diphosphate reductase subunit M1: BDBG_04864; ribonucleoside-diphosphate reductase subunit M2: BDBG_08217.
Step 4: dGDP <=> dGTP. ATP + dGDP <=> ADP + dGTP (R01857, EC 2.7.4.6). Catalysed by nucleoside-diphosphate kinase: BDBG_01361.
Step 5: New starting compound: CDP <=> dCDP. dCDP + Thioredoxin disulfide + H2O <=> Thioredoxin + CDP (R02024, EC 1.17.4.1). Catalysed by ribonucleoside-diphosphate reductase subunit M1: BDBG_04864; ribonucleoside-diphosphate reductase subunit M2: BDBG_08217.
Step 6: dCDP <=> dCTP. ATP + dCDP <=> ADP + dCTP (R02326, EC 2.7.4.6). Catalysed by nucleoside-diphosphate kinase: BDBG_01361.
Step 7: New starting compound: UDP <=> dUDP. dUDP + Thioredoxin disulfide + H2O <=> Thioredoxin + UDP (R02018, EC 1.17.4.1). Catalysed by ribonucleoside-diphosphate reductase subunit M1: BDBG_04864; ribonucleoside-diphosphate reductase subunit M2: BDBG_08217.
Step 8: dUDP <=> dUTP. ATP + dUDP <=> ADP + dUTP (R02331, EC 2.7.4.6). Catalysed by nucleoside-diphosphate kinase: BDBG_01361.

[Reaction sequence 13]
Step 1: Oxaloacetate <=> Phosphoenolpyruvate. ATP + Oxaloacetate <=> ADP + Phosphoenolpyruvate + CO2 (R00341, EC 4.1.1.49). Catalysed by phosphoenolpyruvate carboxykinase (ATP): BDBG_04373.
Step 2: Phosphoenolpyruvate <=> 2-Phospho-D-glycerate. Reaction R00658 (BDBG_01800), as in step 9 of reaction sequence 9.
Step 3: 2-Phospho-D-glycerate <=> 3-Phospho-D-glycerate. Reaction R01518 (BDBG_00474), as in step 8 of reaction sequence 9.
Step 4: 3-Phospho-D-glycerate <=> 3-Phospho-D-glyceroyl phosphate. Reaction R01512 (BDBG_05984), as in step 7 of reaction sequence 9.
Step 5: 3-Phospho-D-glyceroyl phosphate <=> D-Glyceraldehyde 3-phosphate. Reaction R01061 (BDBG_07959), as in step 6 of reaction sequence 9.
Step 6: D-Glyceraldehyde 3-phosphate <=> Glycerone phosphate. Reaction R01015 (BDBG_07281, BDBG_08297), as in step 5 of reaction sequence 9.
Step 7: Glycerone phosphate + D-Glyceraldehyde 3-phosphate <=> D-Fructose 1,6-bisphosphate. Reaction R01068 (BDBG_03408, BDBG_06263), as in step 4 of reaction sequence 9.
Step 8: D-Fructose 1,6-bisphosphate <=> D-Fructose 6-phosphate. D-Fructose 1,6-bisphosphate + H2O <=> D-Fructose 6-phosphate + Orthophosphate (R00762, EC 3.1.3.11). Catalysed by fructose-1,6-bisphosphatase I: BDBG_06849.

[Reaction sequence 14]
Step 1: Glycine <=> 5-Aminolevulinate. Succinyl-CoA + Glycine <=> 5-Aminolevulinate + CoA + CO2 (R00830, EC 2.3.1.37). Catalysed by 5-aminolevulinate synthase: BDBG_03855.
Step 2: 5-Aminolevulinate <=> Porphobilinogen. 2 5-Aminolevulinate <=> Porphobilinogen + 2 H2O (R00036, EC 4.2.1.24). Catalysed by porphobilinogen synthase: BDBG_09480.
Step 3: Porphobilinogen <=> Hydroxymethylbilane. 4 Porphobilinogen + H2O <=> Hydroxymethylbilane + 4 Ammonia (R00084, EC 2.5.1.61). Catalysed by hydroxymethylbilane synthase: BDBG_04414.
Step 4: Hydroxymethylbilane <=> Uroporphyrinogen III. Hydroxymethylbilane <=> Uroporphyrinogen III + H2O (R03165, EC 4.2.1.75). Catalysed by uroporphyrinogen-III synthase: BDBG_00304.
Step 5: Uroporphyrinogen III <=> Coproporphyrinogen III. Uroporphyrinogen III <=> Coproporphyrinogen III + 4 CO2 (R03197, EC 4.1.1.37). Catalysed by uroporphyrinogen decarboxylase: BDBG_09013.
Step 6: Coproporphyrinogen III <=> Protoporphyrinogen IX. Coproporphyrinogen III + Oxygen <=> Protoporphyrinogen IX + 2 CO2 + 2 H2O (R03220, EC 1.3.3.3). Catalysed by coproporphyrinogen III oxidase: BDBG_06053.
Step 7: Protoporphyrinogen IX <=> Protoporphyrin. Protoporphyrinogen IX + 3 Oxygen <=> Protoporphyrin + 3 Hydrogen peroxide (R03222, EC 1.3.3.4). Catalysed by protoporphyrinogen/coproporphyrinogen III oxidase: BDBG_03335.
Step 8: Protoporphyrin <=> Heme. Protoporphyrin + Fe2+ <=> Heme + 2 H+ (R00310, EC 4.98.1.1). Catalysed by protoporphyrin/coproporphyrin ferrochelatase: BDBG_08445.

[Reaction sequence 15 (genes listed for only part of it)]
Step 1: AMP <=> IMP. AMP + H2O <=> IMP + Ammonia (R00181, EC 3.5.4.6). Catalysed by AMP deaminase: BDBG_00144.
Step 2: IMP <=> Inosine. IMP + H2O <=> Inosine + Orthophosphate (R01126, EC 3.1.3.99, 3.1.3.-). Catalysed by IMP and pyridine-specific 5'-nucleotidase: BDBG_08713.
Step 3: From the substrate of step 1: AMP <=> Adenosine. Reaction R00183. No gene is listed for this step.
Step 4: Adenosine <=> Inosine. Adenosine + H2O <=> Inosine + Ammonia (R01560, EC 3.5.4.4). Catalysed by adenosine deaminase CECR1: BDBG_01391, BDBG_07117.
Step 5: Inosine <=> Hypoxanthine. Inosine + Orthophosphate <=> Hypoxanthine + alpha-D-Ribose 1-phosphate (R01863, EC 2.4.2.1). Catalysed by purine-nucleoside phosphorylase: BDBG_09434.
Step 6: Hypoxanthine <=> Xanthine. Hypoxanthine + NAD+ + H2O <=> Xanthine + NADH + H+ (R01768, EC 1.17.1.4). Catalysed by xanthine dehydrogenase/oxidase: BDBG_03499, BDBG_09398. Alternatively: Hypoxanthine + Oxygen + H2O <=> Xanthine + Hydrogen peroxide (R01769, EC 1.17.3.2). Catalysed by xanthine dehydrogenase/oxidase: BDBG_03499, BDBG_09398.
Step 7: Xanthine <=> Urate. Xanthine + NAD+ + H2O <=> Urate + NADH + H+ (R02103, EC 1.17.1.4). Catalysed by xanthine dehydrogenase/oxidase: BDBG_03499, BDBG_09398. Alternatively: Xanthine + H2O + Oxygen <=> Urate + Hydrogen peroxide (R02107, EC 1.17.3.2). Catalysed by xanthine dehydrogenase/oxidase: BDBG_03499, BDBG_09398.

[Reaction sequence 16]
Step 1: Phosphoenolpyruvate + D-Erythrose 4-phosphate <=> 2-Dehydro-3-deoxy-D-arabino-heptonate 7-phosphate. Phosphoenolpyruvate + D-Erythrose 4-phosphate + H2O <=> 2-Dehydro-3-deoxy-D-arabino-heptonate 7-phosphate + Orthophosphate (R01826, EC 2.5.1.54). Catalysed by 3-deoxy-7-phosphoheptulonate synthase: BDBG_00533, BDBG_03416, BDBG_07043.
Step 2: 2-Dehydro-3-deoxy-D-arabino-heptonate 7-phosphate <=> 3-Dehydroquinate. 2-Dehydro-3-deoxy-D-arabino-heptonate 7-phosphate <=> 3-Dehydroquinate + Orthophosphate (R03083, EC 4.2.3.4). Catalysed by pentafunctional AROM polypeptide: BDBG_02999.
Step 3: 3-Dehydroquinate <=> 3-Dehydroshikimate. 3-Dehydroquinate <=> 3-Dehydroshikimate + H2O (R03084, EC 4.2.1.10). Catalysed by pentafunctional AROM polypeptide: BDBG_02999.
Step 4: 3-Dehydroshikimate <=> Shikimate. Shikimate + NADP+ <=> 3-Dehydroshikimate + NADPH + H+ (R02413, EC 1.1.1.25). Catalysed by pentafunctional AROM polypeptide: BDBG_02999.
Step 5: Shikimate <=> Shikimate 3-phosphate. ATP + Shikimate <=> ADP + Shikimate 3-phosphate (R02412, EC 2.7.1.71). Catalysed by pentafunctional AROM polypeptide: BDBG_02999.
Step 6: Shikimate 3-phosphate <=> 5-O-(1-Carboxyvinyl)-3-phosphoshikimate. Phosphoenolpyruvate + Shikimate 3-phosphate <=> Orthophosphate + 5-O-(1-Carboxyvinyl)-3-phosphoshikimate (R03460, EC 2.5.1.19). Catalysed by pentafunctional AROM polypeptide: BDBG_02999.
Step 7: 5-O-(1-Carboxyvinyl)-3-phosphoshikimate <=> Chorismate. 5-O-(1-Carboxyvinyl)-3-phosphoshikimate <=> Chorismate + Orthophosphate (R01714, EC 4.2.3.5). Catalysed by chorismate synthase: BDBG_02572.

[Reaction sequence 17]
Step 1: Acetyl-CoA <=> Acetoacetyl-CoA. 2 Acetyl-CoA <=> CoA + Acetoacetyl-CoA (R00238, EC 2.3.1.16, 2.3.1.9). Catalysed by acetyl-CoA C-acetyltransferase: BDBG_00986, BDBG_05788; acetyl-CoA acyltransferase 1: BDBG_00626, BDBG_03473, BDBG_07046.
Step 2: Acetoacetyl-CoA + Acetyl-CoA <=> (S)-3-Hydroxy-3-methylglutaryl-CoA. (S)-3-Hydroxy-3-methylglutaryl-CoA + CoA <=> Acetyl-CoA + H2O + Acetoacetyl-CoA (R01978, EC 2.3.3.10). Catalysed by hydroxymethylglutaryl-CoA synthase: BDBG_06244.
Step 3: (S)-3-Hydroxy-3-methylglutaryl-CoA <=> (R)-Mevalonate. (R)-Mevalonate + CoA + 2 NADP+ <=> (S)-3-Hydroxy-3-methylglutaryl-CoA + 2 NADPH + 2 H+ (R02082, EC 1.1.1.34). Catalysed by hydroxymethylglutaryl-CoA reductase (NADPH): BDBG_04749.
Step 4: (R)-Mevalonate <=> (R)-5-Phosphomevalonate. ATP + (R)-Mevalonate <=> ADP + (R)-5-Phosphomevalonate (R02245, EC 2.7.1.36). Catalysed by mevalonate kinase: BDBG_01858.
Step 5: (R)-5-Phosphomevalonate <=> (R)-5-Diphosphomevalonate. ATP + (R)-5-Phosphomevalonate <=> ADP + (R)-5-Diphosphomevalonate (R03245, EC 2.7.4.2). Catalysed by phosphomevalonate kinase: BDBG_08899.
Step 6: (R)-5-Diphosphomevalonate <=> Isopentenyl diphosphate. ATP + (R)-5-Diphosphomevalonate <=> ADP + Orthophosphate + Isopentenyl diphosphate + CO2 (R01121, EC 4.1.1.33). Catalysed by diphosphomevalonate decarboxylase: BDBG_02640.
Step 7: Isopentenyl diphosphate <=> Dimethylallyl diphosphate (R01123, EC 5.3.3.2). Catalysed by isopentenyl-diphosphate Delta-isomerase: BDBG_06527.

[Reaction sequence 18]
Step 1: Chorismate <=> Anthranilate. Chorismate + Ammonia <=> Anthranilate + Pyruvate + H2O (R00985, EC 4.1.3.27). Catalysed by anthranilate synthase component I: BDBG_00279; anthranilate synthase / indole-3-glycerol phosphate synthase / phosphoribosylanthranilate isomerase: BDBG_00920. Alternatively: Chorismate + L-Glutamine <=> Anthranilate + Pyruvate + L-Glutamate (R00986, EC 4.1.3.27). Catalysed by anthranilate synthase component I: BDBG_00279; anthranilate synthase / indole-3-glycerol phosphate synthase / phosphoribosylanthranilate isomerase: BDBG_00920.
Step 2: Anthranilate <=> N-(5-Phospho-D-ribosyl)anthranilate. N-(5-Phospho-D-ribosyl)anthranilate + Diphosphate <=> Anthranilate + 5-Phospho-alpha-D-ribose 1-diphosphate (R01073, EC 2.4.2.18). Catalysed by anthranilate phosphoribosyltransferase: BDBG_07272.
Step 3: N-(5-Phospho-D-ribosyl)anthranilate <=> 1-(2-Carboxyphenylamino)-1-deoxy-D-ribulose 5-phosphate (R03509, EC 5.3.1.24). Catalysed by anthranilate synthase / indole-3-glycerol phosphate synthase / phosphoribosylanthranilate isomerase: BDBG_00920.
Step 4: 1-(2-Carboxyphenylamino)-1-deoxy-D-ribulose 5-phosphate <=> Indoleglycerol phosphate. 1-(2-Carboxyphenylamino)-1-deoxy-D-ribulose 5-phosphate <=> Indoleglycerol phosphate + CO2 + H2O (R03508, EC 4.1.1.48). Catalysed by anthranilate synthase / indole-3-glycerol phosphate synthase / phosphoribosylanthranilate isomerase: BDBG_00920.
Step 5: Indoleglycerol phosphate <=> L-Tryptophan. L-Serine + Indoleglycerol phosphate <=> L-Tryptophan + D-Glyceraldehyde 3-phosphate + H2O (R02722, EC 4.2.1.20). Catalysed by tryptophan synthase: BDBG_03294.

[Reaction sequence 19]
Step 1: L-Glutamate <=> N-Acetyl-L-glutamate. Acetyl-CoA + L-Glutamate <=> CoA + N-Acetyl-L-glutamate (R00259, EC 2.3.1.1). Catalysed by amino-acid N-acetyltransferase: BDBG_00643; glutamate N-acetyltransferase / amino-acid N-acetyltransferase: BDBG_08504.
Step 2: N-Acetyl-L-glutamate <=> N-Acetyl-L-glutamate 5-phosphate. ATP + N-Acetyl-L-glutamate <=> ADP + N-Acetyl-L-glutamate 5-phosphate (R02649, EC 2.7.2.8). Catalysed by N-acetyl-gamma-glutamyl-phosphate reductase / acetylglutamate kinase: BDBG_08554.
Step 3: N-Acetyl-L-glutamate 5-phosphate <=> N-Acetyl-L-glutamate 5-semialdehyde. N-Acetyl-L-glutamate 5-semialdehyde + Orthophosphate + NADP+ <=> N-Acetyl-L-glutamate 5-phosphate + NADPH + H+ (R03443, EC 1.2.1.38). Catalysed by N-acetyl-gamma-glutamyl-phosphate reductase / acetylglutamate kinase: BDBG_08554.
Step 4: N-Acetyl-L-glutamate 5-semialdehyde <=> N-Acetylornithine. N-Acetylornithine + 2-Oxoglutarate <=> N-Acetyl-L-glutamate 5-semialdehyde + L-Glutamate (R02283, EC 2.6.1.11). Catalysed by acetylornithine aminotransferase: BDBG_05571.
Step 5: N-Acetylornithine <=> L-Ornithine. N-Acetylornithine + H2O <=> Acetate + L-Ornithine (R00669, EC 3.5.1.16). Catalysed by acetylornithine deacetylase: BDBG_01803. Alternatively: N-Acetylornithine + L-Glutamate <=> L-Ornithine + N-Acetyl-L-glutamate (R02282, EC 2.3.1.35). Catalysed by glutamate N-acetyltransferase / amino-acid N-acetyltransferase: BDBG_08504.

[Reaction sequence 20 (genes listed for only part of it)]
Step 1: 4-Hydroxybenzoate + all-trans-Polyprenyl diphosphate <=> 4-Hydroxy-3-polyprenylbenzoate. all-trans-Polyprenyl diphosphate + 4-Hydroxybenzoate <=> 4-Hydroxy-3-polyprenylbenzoate + Diphosphate (R05000, EC 2.5.1.39). Catalysed by 4-hydroxybenzoate polyprenyltransferase: BDBG_04801.
Step 2: 4-Hydroxy-3-polyprenylbenzoate <=> 3,4-Dihydroxy-5-polyprenylbenzoate. 4-Hydroxy-3-polyprenylbenzoate + 2 Reduced [2Fe-2S] ferredoxin + Oxygen + 2 H+ <=> 3,4-Dihydroxy-5-polyprenylbenzoate + 2 Oxidized [2Fe-2S] ferredoxin + H2O (R08770, EC 1.14.15.45). Catalysed by 4-hydroxy-3-polyprenylbenzoate 5-hydroxylase / 2-methoxy-6-polyprenylphenol 4-hydroxylase: BDBG_02240.
Step 3: 3,4-Dihydroxy-5-polyprenylbenzoate <=> 3-Methoxy-4-hydroxy-5-polyprenylbenzoate. 3,4-Dihydroxy-5-polyprenylbenzoate + S-Adenosyl-L-methionine <=> 3-Methoxy-4-hydroxy-5-polyprenylbenzoate + S-Adenosyl-L-homocysteine (R08771, EC 2.1.1.114). Catalysed by polyprenyldihydroxybenzoate methyltransferase / 3-demethylubiquinol 3-O-methyltransferase: BDBG_02291.
Step 4: 3-Methoxy-4-hydroxy-5-polyprenylbenzoate <=> 2-Polyprenyl-6-methoxyphenol. 3-Methoxy-4-hydroxy-5-polyprenylbenzoate <=> 2-Polyprenyl-6-methoxyphenol + CO2 (R08772, EC 4.1.1.130). Catalysed by 4-hydroxy-3-methoxy-5-polyprenylbenzoate decarboxylase: BDBG_06675.
Step 5: 2-Polyprenyl-6-methoxyphenol <=> 2-Methoxy-6-all-trans-polyprenyl-1,4-benzoquinol. 2-Polyprenyl-6-methoxyphenol + 2 Reduced [2Fe-2S] ferredoxin + Oxygen + 2 H+ <=> 2-Methoxy-6-all-trans-polyprenyl-1,4-benzoquinol + 2 Oxidized [2Fe-2S] ferredoxin + H2O (R13426, EC 1.14.15.46). Catalysed by 4-hydroxy-3-polyprenylbenzoate 5-hydroxylase / 2-methoxy-6-polyprenylphenol 4-hydroxylase: BDBG_02240.
Step 6: 2-Methoxy-6-all-trans-polyprenyl-1,4-benzoquinol <=> 5-Methoxy-2-methyl-3-(all-trans-polyprenyl)benzene-1,4-diol. S-Adenosyl-L-methionine + 2-Methoxy-6-all-trans-polyprenyl-1,4-benzoquinol <=> S-Adenosyl-L-homocysteine + 5-Methoxy-2-methyl-3-(all-trans-polyprenyl)benzene-1,4-diol (R09737, EC 2.1.1.201). Catalysed by 2-methoxy-6-polyprenyl-1,4-benzoquinol methylase: BDBG_02064.
Step 7: 5-Methoxy-2-methyl-3-(all-trans-polyprenyl)benzene-1,4-diol => 2-Polyprenyl-3-methyl-6-methoxy-1,4-benzoquinone. Reaction R13456. No gene is listed for this step.
Step 8: 2-Polyprenyl-3-methyl-6-methoxy-1,4-benzoquinone <=> 2-Polyprenyl-3-methyl-5-hydroxy-6-methoxy-1,4-benzoquinone. Reaction R13408. No gene is listed for this step.
Step 9: 2-Polyprenyl-3-methyl-5-hydroxy-6-methoxy-1,4-benzoquinone <=> Ubiquinone. 2-Polyprenyl-3-methyl-5-hydroxy-6-methoxy-1,4-benzoquinone + S-Adenosyl-L-methionine <=> Ubiquinone + S-Adenosyl-L-homocysteine (R08781, EC 2.1.1.64). Catalysed by polyprenyldihydroxybenzoate methyltransferase / 3-demethylubiquinol 3-O-methyltransferase: BDBG_02291.

[Reaction sequence 21]
Step 1: Acetyl-CoA + Oxaloacetate <=> Citrate. Reaction R00351 (BDBG_05332, BDBG_05847), as in step 1 of reaction sequence 4.
Step 2: Citrate <=> cis-Aconitate. Reaction R01325 (BDBG_00324), as in step 2 of reaction sequence 4.
Step 3: cis-Aconitate <=> Isocitrate. Reaction R01900 (BDBG_00324), as in step 2 of reaction sequence 4.
Step 4: Isocitrate <=> Glyoxylate. Isocitrate <=> Succinate + Glyoxylate (R00479, EC 4.1.3.1). Catalysed by isocitrate/methylisocitrate lyase: BDBG_04918, BDBG_05333.
Step 5: Acetyl-CoA + Glyoxylate <=> (S)-Malate. (S)-Malate + CoA <=> Acetyl-CoA + H2O + Glyoxylate (R00472, EC 2.3.3.9). Catalysed by malate synthase: BDBG_05338.
Step 6: (S)-Malate <=> Oxaloacetate. Reaction R00342 (BDBG_05730, BDBG_09424), as in step 10 of reaction sequence 4.

[Reaction sequence 22]
Step 1: Propanoyl-CoA <=> Propenoyl-CoA. Propanoyl-CoA + Oxygen <=> Propenoyl-CoA + Hydrogen peroxide (R12356, EC 1.3.3.6). Catalysed by acyl-CoA oxidase: BDBG_00154, BDBG_00464, BDBG_02355, BDBG_16110.
Step 2: Propenoyl-CoA <=> 3-Hydroxypropionyl-CoA. 3-Hydroxypropionyl-CoA <=> Propenoyl-CoA + H2O (R03045, EC 4.2.1.17, 4.2.1.-). Catalysed by enoyl-CoA hydratase: BDBG_07115; multifunctional beta-oxidation protein: BDBG_07137.
Step 3: 3-Hydroxypropionyl-CoA <=> 3-Hydroxypropanoate. 3-Hydroxypropanoate + CoA <=> 3-Hydroxypropionyl-CoA + H2O (R03158, EC 3.1.2.4). Catalysed by 3-hydroxyisobutyryl-CoA hydrolase: BDBG_08284.
Step 4: 3-Hydroxypropanoate <=> 3-Oxopropanoate. 3-Hydroxypropanoate + NAD+ <=> 3-Oxopropanoate + NADH + H+ (R01608, EC 1.1.1.59). Catalysed by 3-hydroxyisobutyrate/3-hydroxypropionate dehydrogenase: BDBG_06544.
Step 5: 3-Oxopropanoate <=> Acetyl-CoA. 3-Oxopropanoate + CoA + NAD+ <=> Acetyl-CoA + CO2 + NADH + H+ (R00705, EC 1.2.1.18, 1.2.1.27). Catalysed by malonate-semialdehyde dehydrogenase (acetylating) / methylmalonate-semialdehyde dehydrogenase: BDBG_02249. Alternatively: 3-Oxopropanoate + CoA + NADP+ <=> Acetyl-CoA + CO2 + NADPH + H+ (R00706, EC 1.2.1.18). Catalysed by malonate-semialdehyde dehydrogenase (acetylating) / methylmalonate-semialdehyde dehydrogenase: BDBG_02249.

[Reaction sequence 23]
Step 1: UDP <=> dUDP. Reaction R02018 (BDBG_04864, BDBG_08217), as in step 7 of reaction sequence 12.
Step 2: dUDP <=> dUTP. Reaction R02331 (BDBG_01361), as in step 8 of reaction sequence 12.
Step 3: dUTP <=> dUMP. dUTP + H2O <=> dUMP + Diphosphate (R02100, EC 3.6.1.23). Catalysed by dUTP diphosphatase: BDBG_04461.
Step 4: dUMP <=> dTMP. dUMP + 5,10-Methylenetetrahydrofolate <=> Dihydrofolate + dTMP (R02101, EC 2.1.1.45). Catalysed by thymidylate synthase: BDBG_07184.
Step 5: dTMP <=> dTDP. ATP + dTMP <=> ADP + dTDP (R02094, EC 2.7.4.9). Catalysed by dTMP kinase: BDBG_01366.
Step 6: dTDP <=> dTTP. ATP + dTDP <=> ADP + dTTP (R02093, EC 2.7.4.6). Catalysed by nucleoside-diphosphate kinase: BDBG_01361.

[Reaction sequence 24 (genes listed for only part of it)]
Step 1: Glycine + NAD+ <=> ADP-5-ethyl-4-methylthiazole-2-carboxylate. NAD+ + Glycine + [Protein]-L-cysteine <=> ADP-5-ethyl-4-methylthiazole-2-carboxylate + Nicotinamide + [Protein]-dehydroalanine + 3 H2O (R10685, EC 2.4.2.60). Catalysed by cysteine-dependent adenosine diphosphate thiazole synthase: BDBG_03342.
Step 2: ADP-5-ethyl-4-methylthiazole-2-carboxylate <=> 2-(2-Carboxy-4-methylthiazol-5-yl)ethyl phosphate. Reaction R10711. No gene is listed for this step.
Step 3: New starting compound: Pyridoxal phosphate <=> 4-Amino-2-methyl-5-(phosphooxymethyl)pyrimidine. Pyridoxal phosphate + L-Histidine <=> 4-Amino-2-methyl-5-(phosphooxymethyl)pyrimidine (R10686). Catalysed by pyrimidine precursor biosynthesis enzyme: BDBG_03405.
Step 4: 4-Amino-2-methyl-5-(phosphooxymethyl)pyrimidine <=> 4-Amino-5-hydroxymethyl-2-methylpyrimidine diphosphate. ATP + 4-Amino-2-methyl-5-(phosphooxymethyl)pyrimidine <=> ADP + 4-Amino-5-hydroxymethyl-2-methylpyrimidine diphosphate (R04509, EC 2.7.4.7). Catalysed by hydroxymethylpyrimidine/phosphomethylpyrimidine kinase / thiaminase: BDBG_09241.
Step 5: 4-Amino-5-hydroxymethyl-2-methylpyrimidine diphosphate + 2-(2-Carboxy-4-methylthiazol-5-yl)ethyl phosphate <=> Thiamin monophosphate. 4-Amino-5-hydroxymethyl-2-methylpyrimidine diphosphate + 2-(2-Carboxy-4-methylthiazol-5-yl)ethyl phosphate <=> Thiamin monophosphate + Diphosphate + CO2 (R10712, EC 2.5.1.3). Catalysed by thiamine-phosphate diphosphorylase / hydroxyethylthiazole kinase: BDBG_08049.
Step 6: Thiamin monophosphate <=> Thiamine. Thiamin monophosphate + H2O <=> Thiamine + Orthophosphate (R02135, EC 3.1.3.2). Catalysed by acid phosphatase: BDBG_07587; low molecular weight phosphotyrosine protein phosphatase: BDBG_05132.
Step 7: Thiamine <=> Thiamin diphosphate. ATP + Thiamine <=> AMP + Thiamin diphosphate (R00619, EC 2.7.6.2). Catalysed by thiamine pyrophosphokinase: BDBG_05604.

[Reaction sequence 25]
Step 1: IMP <=> Xanthosine 5'-phosphate. IMP + NAD+ + H2O <=> Xanthosine 5'-phosphate + NADH + H+ (R01130, EC 1.1.1.205). Catalysed by IMP dehydrogenase: BDBG_04756.
Step 2: Xanthosine 5'-phosphate <=> GMP. ATP + Xanthosine 5'-phosphate + Ammonia <=> AMP + Diphosphate + GMP (R01230, EC 6.3.5.2). Catalysed by GMP synthase (glutamine-hydrolysing): BDBG_07606. Alternatively: ATP + Xanthosine 5'-phosphate + L-Glutamine + H2O <=> AMP + Diphosphate + GMP + L-Glutamate (R01231, EC 6.3.5.2). Catalysed by GMP synthase (glutamine-hydrolysing): BDBG_07606.
Step 3: GMP <=> GDP. ATP + GMP <=> ADP + GDP (R00332, EC 2.7.4.8). Catalysed by guanylate kinase: BDBG_09531.
Step 4: GDP <=> GTP. ATP + GDP <=> ADP + GTP (R00330, EC 2.7.4.6). Catalysed by nucleoside-diphosphate kinase: BDBG_01361.

[Reaction sequence 26]
Step 1: UMP <=> UDP. ATP + UMP <=> ADP + UDP (R00158, EC 2.7.4.14). Catalysed by UMP-CMP kinase: BDBG_07968.
Step 2: UDP <=> UTP. ATP + UDP <=> ADP + UTP (R00156, EC 2.7.4.6). Catalysed by nucleoside-diphosphate kinase: BDBG_01361.

The pathway described above: Metabolic pathways - Blastomyces gilchristii
KEGG pathway bgh01100
